Ascorbate and aldarate metabolism in Escherichia coli O157 H7 str EC1212
Subsystem of AGORA2 Escherichia coli O157 H7 str EC1212, a genome-scale metabolic model of Escherichia coli O157 H7 str EC1212, version 2.01. It holds 6 reactions and 4 genes.

1. L-ascorbate 6-phosphate lactonase (ASCBPL), EC 3.1.1.-
   L-ascorbate-6-phosphate + H2O → 3-keto-L-gulonate-6-phosphate + H+  (cytosol)
   Genes: ECOD_RS15475
   MetaNetX MNXR68413

2. galactarate dehydratase (GALCTD), EC 4.2.1.42
   D-Galactarate → 5-Dehydro-4-deoxy-D-glucarate + H2O  (cytosol)
   Genes: ECOD_RS04785
   MetaNetX MNXR2498

3. 5-dehydro-4-deoxyglucarate aldolase (GLCRAL), EC 4.1.2.20
   5-Dehydro-4-deoxy-D-glucarate → 2-Hydroxy-3-oxopropanoate + Pyruvate  (cytosol)
   Genes: ECOD_RS04795
   MetaNetX MNXR2674

4. 2-dehydro-3-deoxyglucarate aldolase (EC 4.1.2.20) (2DH3DGLCA)
   2-Hydroxy-3-oxopropanoate + Pyruvate ⇌ 2-Dehydro-3-deoxy-D-glucarate  (cytosol)
   Genes: ECOD_RS04795
   MetaNetX MNXR6097

5. glucarate dehydratase (GLCRD), EC 4.2.1.40
   D-glucarate(2-) → 5-Dehydro-4-deoxy-D-glucarate + H2O  (cytosol)
   Genes: ECOD_RS06445
   MetaNetX MNXR2675

6. D-glucarate hydro-lyase (GLCRHL), EC 4.2.1.40
   D-glucarate(2-) → 2-Dehydro-3-deoxy-D-glucarate + H2O  (cytosol)
   Genes: ECOD_RS06445
   MetaNetX MNXR17798